SRR9275485.asm1 (Gibbons-Lab/2021_microbiome_course_data): Nucleotides
Organism: an organism or community that the file does not name
8 reactions and 8 genes.
The model file names no subsystems; reactions are grouped by the subsystem or pathway that their identifiers have in BiGG, VMH, KEGG or MetaCyc, so a group may be only a fragment of its pathway.

- DAMP + DATP ⇌ 2 DADP in the cytosol. Adenylate kinase (d form), encoded by k141_109_66.
- ADPglucose + H2O → AMP + D-Glucose 1-phosphate + 2 H+ in the cytosol. ADPglucose diphosphatase (EC 3.6.1.13, 3.6.1.21, 3.6.1.9), encoded by k141_107_53.
- H2O + 3'-Phosphoadenylyl sulfate → Adenosine 5'-phosphosulfate + Phosphate in the cytosol. 3'-Phospho-5'-adenylyl sulfate 3'-phosphohydrolase (EC 3.1.3.7), encoded by k141_28_26.
- CMP + CTP ⇌ 2 CDP in the cytosol. Adenylate kinase, encoded by k141_109_66.
- CTP + DCMP ⇌ CDP + DCDP in the cytosol. Adenylate kinase, encoded by k141_109_66.
- DUDP + H2O → DUMP + H+ + Phosphate in the cytosol. Nucleoside-diphosphatase (dUDP) (EC 3.6.1.23), encoded by k141_49_19.
- ATP + DIDP; 2'-deoxyinosine-5'-diphosphate(3-) ⇌ ADP + DITP(4-) in the cytosol. Nucleoside-diphosphate kinase (ATP dIDP) (EC 2.7.4.6), encoded by k141_109_66 or k141_114_13.
- ATP + H+ + Sulfate → Adenosine 5'-phosphosulfate + Diphosphate in the cytosol. Sulfate adenylyltransferase (EC 2.7.7.4), encoded by k141_28_28 or (k141_28_29 and k141_28_30).